One subsystem of bin59.mdl (vicru93/Community-scale-metabolic-modelling-in-AD), a genome-scale metabolic model of an organism or community that the file does not name: 52 reactions and 43 genes.
The model file names no subsystems; reactions are grouped by the subsystem or pathway that their identifiers have in BiGG, VMH, KEGG or MetaCyc, so a group may be only a fragment of its pathway.

1. ATP:CMP phosphotransferase, EC 2.7.4.25, 2.7.4.14
   ATP + CMP + H+ <=> ADP + CDP  (cytosol)
   Genes: bin59.fa_assembly.RAST.CDS.1685 and bin59.fa_assembly.RAST.CDS.1685_mRNA

2. 2'-Deoxycytidine diphosphate:oxidized-thioredoxin 2'-oxidoreductase, EC 1.17.4.1
   CDP + trdrd => H2O + dCDP + trdox  (cytosol)

3. ATP:dCMP phosphotransferase, EC 2.7.4.25, 2.7.4.14
   ATP + H+ + dCMP <=> ADP + dCDP  (cytosol)
   Genes: bin59.fa_assembly.RAST.CDS.1685 and bin59.fa_assembly.RAST.CDS.1685_mRNA

4. dCTP:cytidine 5'-phosphotransferase, EC 2.7.1.48
   dCTP + Cytidine <=> CMP + H+ + dCDP  (cytosol)
   Genes: (bin59.fa_assembly.RAST.CDS.334_mRNA and bin59.fa_assembly.RAST.CDS.334) or (bin59.fa_assembly.RAST.CDS.17_mRNA and bin59.fa_assembly.RAST.CDS.17)

5. dCTP:uridine 5'-phosphotransferase, EC 2.7.1.48
   Uridine + dCTP <=> H+ + UMP + dCDP  (cytosol)
   Genes: (bin59.fa_assembly.RAST.CDS.334_mRNA and bin59.fa_assembly.RAST.CDS.334) or (bin59.fa_assembly.RAST.CDS.17_mRNA and bin59.fa_assembly.RAST.CDS.17)

6. dATP:uridine 5'-phosphotransferase, EC 2.7.1.48
   dATP + Uridine <=> H+ + UMP + dADP  (cytosol)
   Genes: (bin59.fa_assembly.RAST.CDS.334_mRNA and bin59.fa_assembly.RAST.CDS.334) or (bin59.fa_assembly.RAST.CDS.17_mRNA and bin59.fa_assembly.RAST.CDS.17)

7. Uridine 5'-monophosphate phosphohydrolase, EC 3.1.3.5
   H2O + UMP => Phosphate + Uridine  (cytosol)
   Genes: (bin59.fa_assembly.RAST.CDS.1042 and bin59.fa_assembly.RAST.CDS.461 and bin59.fa_assembly.RAST.CDS.1042_mRNA and bin59.fa_assembly.RAST.CDS.461_mRNA) or (bin59.fa_assembly.RAST.CDS.968 and bin59.fa_assembly.RAST.CDS.968_mRNA)

8. dTTP:uridine 5'-phosphotransferase, EC 2.7.1.48
   Uridine + TTP => H+ + UMP + dTDP  (cytosol)
   Genes: (bin59.fa_assembly.RAST.CDS.334_mRNA and bin59.fa_assembly.RAST.CDS.334) or (bin59.fa_assembly.RAST.CDS.17_mRNA and bin59.fa_assembly.RAST.CDS.17)

9. dGTP:uridine 5'-phosphotransferase, EC 2.7.1.48
   dGTP + Uridine <=> H+ + UMP + dGDP  (cytosol)
   Genes: (bin59.fa_assembly.RAST.CDS.334_mRNA and bin59.fa_assembly.RAST.CDS.334) or (bin59.fa_assembly.RAST.CDS.17_mRNA and bin59.fa_assembly.RAST.CDS.17)

10. ATP:UMP phosphotransferase, EC 2.7.4.22, 2.7.4.4, 2.7.4.14
   ATP + H+ + UMP <=> ADP + UDP  (cytosol)
   Genes: bin59.fa_assembly.RAST.CDS.342

11. dUTP:uridine 5'-phosphotransferase, EC 2.7.1.48
   Uridine + dUTP <=> H+ + UMP + dUDP  (cytosol)
   Genes: (bin59.fa_assembly.RAST.CDS.334_mRNA and bin59.fa_assembly.RAST.CDS.334) or (bin59.fa_assembly.RAST.CDS.17_mRNA and bin59.fa_assembly.RAST.CDS.17)

12. ITP:uridine 5'-phosphotransferase, EC 2.7.1.48
   ITP + Uridine <=> H+ + IDP + UMP  (cytosol)
   Genes: bin59.fa_assembly.RAST.CDS.334_mRNA and bin59.fa_assembly.RAST.CDS.334

13. ITP:cytidine 5'-phosphotransferase, EC 2.7.1.48
   ITP + Cytidine <=> CMP + H+ + IDP  (cytosol)
   Genes: bin59.fa_assembly.RAST.CDS.334_mRNA and bin59.fa_assembly.RAST.CDS.334

14. dUTP:cytidine 5'-phosphotransferase, EC 2.7.1.48
   dUTP + Cytidine <=> CMP + H+ + dUDP  (cytosol)
   Genes: (bin59.fa_assembly.RAST.CDS.334_mRNA and bin59.fa_assembly.RAST.CDS.334) or (bin59.fa_assembly.RAST.CDS.17_mRNA and bin59.fa_assembly.RAST.CDS.17)

15. ATP:dUMP phosphotransferase, EC 2.7.4.4, 2.7.4.9
   ATP + H+ + dUMP <=> ADP + dUDP  (cytosol)
   Genes: bin59.fa_assembly.RAST.CDS.692_mRNA and bin59.fa_assembly.RAST.CDS.692

16. dGTP:cytidine 5'-phosphotransferase, EC 2.7.1.48
   dGTP + Cytidine <=> CMP + H+ + dGDP  (cytosol)
   Genes: (bin59.fa_assembly.RAST.CDS.334_mRNA and bin59.fa_assembly.RAST.CDS.334) or (bin59.fa_assembly.RAST.CDS.17_mRNA and bin59.fa_assembly.RAST.CDS.17)

17. ATP:dTMP phosphotransferase, EC 2.7.4.12, 2.7.4.13, 2.7.4.9
   ATP + H+ + dTMP <=> ADP + dTDP  (cytosol)
   Genes: bin59.fa_assembly.RAST.CDS.692_mRNA and bin59.fa_assembly.RAST.CDS.692

18. ATP:dTDP phosphotransferase, EC 2.7.4.6
   ATP + dTDP => ADP + TTP  (cytosol)

19. dTTP:cytidine 5'-phosphotransferase, EC 2.7.1.48
   TTP + Cytidine => CMP + H+ + dTDP  (cytosol)
   Genes: (bin59.fa_assembly.RAST.CDS.334_mRNA and bin59.fa_assembly.RAST.CDS.334) or (bin59.fa_assembly.RAST.CDS.17_mRNA and bin59.fa_assembly.RAST.CDS.17)

20. UTP:uridine 5'-phosphotransferase, EC 2.7.1.48
   UTP + Uridine => UDP + H+ + UMP  (cytosol)
   Genes: (bin59.fa_assembly.RAST.CDS.334_mRNA and bin59.fa_assembly.RAST.CDS.334) or (bin59.fa_assembly.RAST.CDS.17_mRNA and bin59.fa_assembly.RAST.CDS.17)

21. Uridine:phosphate alpha-D-ribosyltransferase, EC 2.4.2.2, 2.4.2.3
   Phosphate + Uridine <=> Uracil + Ribose 1-phosphate  (cytosol)
   Genes: (bin59.fa_assembly.RAST.CDS.1834 and bin59.fa_assembly.RAST.CDS.1834_mRNA) or (bin59.fa_assembly.RAST.CDS.885 and bin59.fa_assembly.RAST.CDS.885_mRNA)

22. uracil hydro-lyase (adding D-ribose 5-phosphate;pseudouridine-5'-phosphate-forming), EC 4.2.1.70, 3.2.-.-
   Uracil + ribose-5-phosphate => H2O + Pseudouridine 5'-phosphate  (cytosol)
   Genes: (bin59.fa_assembly.RAST.CDS.785 and bin59.fa_assembly.RAST.CDS.785_mRNA) or (bin59.fa_assembly.RAST.CDS.468 and bin59.fa_assembly.RAST.CDS.734_mRNA and bin59.fa_assembly.RAST.CDS.734 and bin59.fa_assembly.RAST.CDS.468_mRNA)

23. UMP:diphosphate phospho-alpha-D-ribosyltransferase, EC 2.4.2.9
   Uracil + PRPP => PPi + H+ + UMP  (cytosol)
   Genes: bin59.fa_assembly.RAST.CDS.411 and bin59.fa_assembly.RAST.CDS.411_mRNA

24. deoxyuridine:orthophosphate 2-deoxy-D-ribosyltransferase, EC 2.4.2.1, 2.4.2.4, 2.4.2.3, 2.4.2.23
   Phosphate + Deoxyuridine <=> Uracil + deoxyribose-1-phosphate  (cytosol)
   Genes: (bin59.fa_assembly.RAST.CDS.1515 and bin59.fa_assembly.RAST.CDS.1515_mRNA) or (bin59.fa_assembly.RAST.CDS.1834 and bin59.fa_assembly.RAST.CDS.1834_mRNA)

25. thymidine:phosphate deoxy-alpha-D-ribosyltransferase, EC 2.4.2.2, 2.4.2.4
   Phosphate + Thymidine <=> Thymine + deoxyribose-1-phosphate  (cytosol)
   Genes: bin59.fa_assembly.RAST.CDS.1834 and bin59.fa_assembly.RAST.CDS.1834_mRNA

26. Cytidine:orthophosphate alpha-D-ribosyltransferase, EC 2.4.2.2
   Phosphate + Cytidine <=> Cytosine + Ribose 1-phosphate  (cytosol)
   Genes: bin59.fa_assembly.RAST.CDS.1834 and bin59.fa_assembly.RAST.CDS.1834_mRNA

27. GTP:uridine 5'-phosphotransferase, EC 2.7.1.48
   GTP + Uridine => GDP + H+ + UMP  (cytosol)
   Genes: bin59.fa_assembly.RAST.CDS.334_mRNA and bin59.fa_assembly.RAST.CDS.334

28. ATP:uridine 5'-phosphotransferase, EC 2.7.1.48
   ATP + Uridine => ADP + H+ + UMP  (cytosol)
   Genes: bin59.fa_assembly.RAST.CDS.334_mRNA and bin59.fa_assembly.RAST.CDS.334

29. dATP:cytidine 5'-phosphotransferase, EC 2.7.1.48
   dATP + Cytidine <=> CMP + H+ + dADP  (cytosol)
   Genes: (bin59.fa_assembly.RAST.CDS.334_mRNA and bin59.fa_assembly.RAST.CDS.334) or (bin59.fa_assembly.RAST.CDS.17_mRNA and bin59.fa_assembly.RAST.CDS.17)

30. NADPH:oxidized-thioredoxin oxidoreductase, EC 1.6.4.5, 1.8.1.9
   NADPH + H+ + trdox <=> NADP + trdrd  (cytosol)
   Genes: bin59.fa_assembly.RAST.CDS.281 and bin59.fa_assembly.RAST.CDS.281_mRNA

31. 2'-Deoxycytidine 5'-monophosphate phosphohydrolase, EC 3.1.3.-, 3.1.3.5
   H2O + dCMP => Phosphate + Deoxycytidine  (cytosol)
   Genes: (bin59.fa_assembly.RAST.CDS.1042 and bin59.fa_assembly.RAST.CDS.461 and bin59.fa_assembly.RAST.CDS.1042_mRNA and bin59.fa_assembly.RAST.CDS.461_mRNA) or (bin59.fa_assembly.RAST.CDS.968 and bin59.fa_assembly.RAST.CDS.968_mRNA)

32. Deoxycytidine aminohydrolase, EC 3.5.4.5, 3.5.4.14
   H2O + H+ + Deoxycytidine => NH3 + Deoxyuridine  (cytosol)
   Genes: bin59.fa_assembly.RAST.CDS.841_mRNA and bin59.fa_assembly.RAST.CDS.841

33. ATP:deoxyuridine 5'-phosphotransferase, EC 2.7.1.21
   ATP + Deoxyuridine => ADP + H+ + dUMP  (cytosol)
   Genes: bin59.fa_assembly.RAST.CDS.1080 and bin59.fa_assembly.RAST.CDS.1080_mRNA

34. 2'-Deoxyuridine 5'-monophosphate phosphohydrolase, EC 3.1.3.5
   H2O + dUMP => Phosphate + Deoxyuridine  (cytosol)
   Genes: (bin59.fa_assembly.RAST.CDS.1042 and bin59.fa_assembly.RAST.CDS.461 and bin59.fa_assembly.RAST.CDS.1042_mRNA and bin59.fa_assembly.RAST.CDS.461_mRNA) or (bin59.fa_assembly.RAST.CDS.968 and bin59.fa_assembly.RAST.CDS.968_mRNA)

35. 5,10-Methylenetetrahydrofolate:dUMP C-methyltransferase, EC 2.1.1.45
   5-10-Methylenetetrahydrofolate + dUMP => dTMP + Dihydrofolate  (cytosol)
   Genes: bin59.fa_assembly.RAST.CDS.807 and bin59.fa_assembly.RAST.CDS.807_mRNA

36. Thymidylate 5'-phosphohydrolase, EC 3.1.3.35, 3.1.3.5
   H2O + dTMP => Phosphate + Thymidine  (cytosol)
   Genes: (bin59.fa_assembly.RAST.CDS.1042 and bin59.fa_assembly.RAST.CDS.461 and bin59.fa_assembly.RAST.CDS.1042_mRNA and bin59.fa_assembly.RAST.CDS.461_mRNA) or (bin59.fa_assembly.RAST.CDS.968 and bin59.fa_assembly.RAST.CDS.968_mRNA)

37. ATP:thymidine 5'-phosphotransferase, EC 2.7.1.21
   ATP + Thymidine => ADP + H+ + dTMP  (cytosol)
   Genes: bin59.fa_assembly.RAST.CDS.1080 and bin59.fa_assembly.RAST.CDS.1080_mRNA

38. dCMP aminohydrolase, EC 3.5.4.12
   H2O + H+ + dCMP => NH3 + dUMP  (cytosol)
   Genes: bin59.fa_assembly.RAST.CDS.1447 and bin59.fa_assembly.RAST.CDS.1447_mRNA

39. Cytidine-5'-monophosphate phosphohydrolase, EC 3.1.3.91, 3.1.3.5
   H2O + CMP => Phosphate + Cytidine  (cytosol)
   Genes: (bin59.fa_assembly.RAST.CDS.1042 and bin59.fa_assembly.RAST.CDS.461 and bin59.fa_assembly.RAST.CDS.1042_mRNA and bin59.fa_assembly.RAST.CDS.461_mRNA) or (bin59.fa_assembly.RAST.CDS.968 and bin59.fa_assembly.RAST.CDS.968_mRNA)

40. GTP:cytidine 5'-phosphotransferase, EC 2.7.1.-, 2.7.1.48
   GTP + Cytidine => GDP + CMP + H+  (cytosol)
   Genes: bin59.fa_assembly.RAST.CDS.334_mRNA and bin59.fa_assembly.RAST.CDS.334

41. ATP:cytidine 5'-phosphotransferase, EC 2.7.1.-, 2.7.1.213, 2.7.1.48
   ATP + Cytidine => ADP + CMP + H+  (cytosol)
   Genes: bin59.fa_assembly.RAST.CDS.334_mRNA and bin59.fa_assembly.RAST.CDS.334

42. UTP:cytidine 5'-phosphotransferase, EC 2.7.1.48
   UTP + Cytidine => UDP + CMP + H+  (cytosol)
   Genes: bin59.fa_assembly.RAST.CDS.334_mRNA and bin59.fa_assembly.RAST.CDS.334

43. Cytidine aminohydrolase, EC 3.5.4.5
   H2O + H+ + Cytidine => NH3 + Uridine  (cytosol)
   Genes: bin59.fa_assembly.RAST.CDS.841_mRNA and bin59.fa_assembly.RAST.CDS.841

44. dUTP nucleotidohydrolase, EC 3.6.1.19, 3.6.1.23
   H2O + dUTP => PPi + 2 H+ + dUMP  (cytosol)
   Genes: bin59.fa_assembly.RAST.CDS.345_mRNA and bin59.fa_assembly.RAST.CDS.345

45. Carbamoyl-phosphate:L-aspartate carbamoyltransferase, EC 2.1.3.2
   L-Aspartate + Carbamoylphosphate => Phosphate + H+ + N-Carbamoyl-L-aspartate  (cytosol)

46. (S)-Dihydroorotate amidohydrolase, EC 3.5.2.3
   N-Carbamoyl-L-aspartate + H+ => S-Dihydroorotate + H2O  (cytosol)

47. (S)-dihydroorotate:NAD+ oxidoreductase, EC 1.3.1.14, 1.3.3.2
   NAD + S-Dihydroorotate => NADH + H+ + Orotate  (cytosol)

48. Orotidine-5'-phosphate:diphosphate phospho-alpha-D-ribosyl-transferase, EC 2.4.2.10
   Orotate + PRPP => PPi + H+ + Orotidylic acid  (cytosol)

49. orotidine-5'-phosphate carboxy-lyase (UMP-forming), EC 4.1.1.23
   Orotidylic acid + H+ => CO2 + UMP  (cytosol)

50. ATP:UDP phosphotransferase, EC 2.7.4.6
   ATP + UDP => ADP + UTP  (cytosol)

51. UTP:L-glutamine amido-ligase (ADP-forming), EC 6.3.4.2
   H2O + ATP + L-Glutamine + UTP => ADP + Phosphate + L-Glutamate + CTP + 2 H+  (cytosol)
   Genes: bin59.fa_assembly.RAST.CDS.971 and bin59.fa_assembly.RAST.CDS.971_mRNA

52. UTP:ammonia ligase(ADP-forming), EC 6.3.4.2
   ATP + NH3 + UTP => ADP + Phosphate + CTP + 2 H+  (cytosol)
   Genes: bin59.fa_assembly.RAST.CDS.971 and bin59.fa_assembly.RAST.CDS.971_mRNA

Genes: bin59.fa_assembly.RAST.CDS.1685, bin59.fa_assembly.RAST.CDS.1685_mRNA, bin59.fa_assembly.RAST.CDS.334_mRNA, bin59.fa_assembly.RAST.CDS.334, bin59.fa_assembly.RAST.CDS.17_mRNA, bin59.fa_assembly.RAST.CDS.17, bin59.fa_assembly.RAST.CDS.1042, bin59.fa_assembly.RAST.CDS.461, bin59.fa_assembly.RAST.CDS.1042_mRNA, bin59.fa_assembly.RAST.CDS.461_mRNA, bin59.fa_assembly.RAST.CDS.968, bin59.fa_assembly.RAST.CDS.968_mRNA, bin59.fa_assembly.RAST.CDS.1447, bin59.fa_assembly.RAST.CDS.1447_mRNA, bin59.fa_assembly.RAST.CDS.1834, bin59.fa_assembly.RAST.CDS.1834_mRNA, bin59.fa_assembly.RAST.CDS.1080, bin59.fa_assembly.RAST.CDS.1080_mRNA, bin59.fa_assembly.RAST.CDS.785, bin59.fa_assembly.RAST.CDS.785_mRNA, bin59.fa_assembly.RAST.CDS.468, bin59.fa_assembly.RAST.CDS.734_mRNA, bin59.fa_assembly.RAST.CDS.734, bin59.fa_assembly.RAST.CDS.468_mRNA, bin59.fa_assembly.RAST.CDS.411, bin59.fa_assembly.RAST.CDS.411_mRNA, bin59.fa_assembly.RAST.CDS.971, bin59.fa_assembly.RAST.CDS.971_mRNA, bin59.fa_assembly.RAST.CDS.885, bin59.fa_assembly.RAST.CDS.885_mRNA, bin59.fa_assembly.RAST.CDS.692_mRNA, bin59.fa_assembly.RAST.CDS.692, bin59.fa_assembly.RAST.CDS.841_mRNA, bin59.fa_assembly.RAST.CDS.841, bin59.fa_assembly.RAST.CDS.342, bin59.fa_assembly.RAST.CDS.1515, bin59.fa_assembly.RAST.CDS.1515_mRNA, bin59.fa_assembly.RAST.CDS.345_mRNA, bin59.fa_assembly.RAST.CDS.345, bin59.fa_assembly.RAST.CDS.281, bin59.fa_assembly.RAST.CDS.281_mRNA, bin59.fa_assembly.RAST.CDS.807, bin59.fa_assembly.RAST.CDS.807_mRNA

Subsystem: Pyrimidine metabolism